One subsystem of SRR9274634.asm1 (Gibbons-Lab/2021_microbiome_course_data), a genome-scale metabolic model of an organism or community that the file does not name: 139 reactions and 117 genes.
The model file names no subsystems; reactions are grouped by the subsystem or pathway that their identifiers have in BiGG, VMH, KEGG or MetaCyc, so a group may be only a fragment of its pathway.

- (S)-Propane-1,2-diol [extracellular space] <-> (S)-Propane-1,2-diol [cytosol]. S-Propane-1,2-diol facilitated transport, encoded by k141_32_32.
- H+ + L-Lactaldehyde + NADH <-> (S)-Propane-1,2-diol + NAD+ in the cytosol. Lacaldehyde reductase (S-propane-1,2-diol forming) (EC 1.1.1.77), encoded by k141_115_18.
- 3-Hydroxypropanal + H+ + NADPH <-> 1,3-Propanediol + NADP+ in the cytosol. 1,3-propanediol dehydrogenase, encoded by k141_101_34.
- 2-Dehydro-D-gluconate + H+ + NADH -> D-Gluconate + NAD+ in the cytosol. 2-dehydro-D-gluconate reductase (NADH), encoded by k141_159_155.
- D-Gluconate + NAD+ <-> 5-Dehydro-D-gluconate + H+ + NADH in the cytosol. 5-keto-D-gluconate 5-reductase, encoded by k141_1_11.
- 5-Dehydro-D-gluconate + H+ + NADPH -> D-Gluconate + NADP+ in the cytosol. 5-dehydro-D-gluconate reductase (EC 1.1.1.69), encoded by k141_1_11.
- 5-Dehydro-D-gluconate + H+ + NADH <-> L-Idonate + NAD+ in the cytosol. L-idonate 5-dehydrogenase (EC 1.1.1.264, 1.1.1.366), no gene assigned.
- 2-Dehydro-D-gluconate + H+ + NADPH -> D-Gluconate + NADP+ in the cytosol. 2-dehydro-D-gluconate reductase (NADPH) (EC 1.1.1.215), encoded by k141_159_155.
- N-acetylmuramate 6-phosphate + H2O -> N-Acetyl-D-glucosamine 6-phosphate + D-Lactate in the cytosol. N-acetylmuramate 6-phosphate hydrolase (EC 4.2.1.126), encoded by k141_272_81.
- N-Acetyl-D-glucosamine 6-phosphate + H2O -> Acetate + D-Glucosamine 6-phosphate in the cytosol. N-acetylglucosamine-6-phosphate deacetylase (EC 3.5.1.25), encoded by k141_207_22 or k141_35_35 or k141_35_36.
- D-Glucosamine 6-phosphate + H2O -> D-Fructose 6-phosphate + Ammonium in the cytosol. Glucosamine-6-phosphate deaminase (EC 3.5.99.6), encoded by k141_311_3.
- D-Fructose 6-phosphate + H2O -> D-Fructose + Phosphate in the cytosol. D-fructose 6-phosphate phosphatase, encoded by k141_32_24 or k141_85_18.
- ATP + D-Fructose -> ADP + D-Fructose 6-phosphate + H+ in the cytosol. Hexokinase (D-fructose:ATP) (EC 2.7.1.1, 2.7.1.4), encoded by k141_118_3 or k141_154_38 or k141_165_2 or k141_21_4 or k141_281_19.
- D-Mannose 6-phosphate <-> D-Fructose 6-phosphate in the cytosol. Mannose-6-phosphate isomerase (EC 5.3.1.8), encoded by k141_119_55 or k141_168_2 or k141_179_34 or k141_301_67.
- D-Glucose <-> D-Fructose in the cytosol. Xylose isomerase (EC 5.3.1.5), encoded by k141_317_2.
- N-Acetyl-D-mannosamine 6-phosphate <-> N-Acetyl-D-glucosamine 6-phosphate in the cytosol. N-acetylmannosamine 6-phosphate epimerase (EC 5.1.3.9), no gene assigned.
- N-Acetylneuraminate -> N-Acetyl-D-mannosamine + Pyruvate in the cytosol. N-Acetylneuraminate lyase (EC 4.1.3.3), encoded by k141_316_4 or k141_81_7.
- N-Acetyl-D-mannosamine + ATP -> N-Acetyl-D-mannosamine 6-phosphate + ADP + H+ in the cytosol. N-acetyl-D-mannosamine kinase (EC 2.7.1.60), encoded by k141_118_3 or k141_132_7 or k141_165_2.
- 2-Dehydro-3-deoxy-D-galactonate 6-phosphate <-> Glyceraldehyde 3-phosphate + Pyruvate in the cytosol. 2-dehydro-3-deoxy-6-phosphogalactonate aldolase (EC 4.1.2.21, 4.1.2.55), no gene assigned.
- D-Tagatose 1,6-biphosphate <-> Dihydroxyacetone phosphate + Glyceraldehyde 3-phosphate in the cytosol. Tagatose-bisphosphate aldolase (EC 4.1.2.40), encoded by k141_302_14.
- Dihydroxyacetone phosphate + H2O -> Dihydroxyacetone + Phosphate in the cytosol. Alkaline phosphatase (EC 3.1.3.1, 3.1.3.2), encoded by k141_131_21 or k141_272_27 or k141_40_1.
- Dihydroxyacetone + Phosphoenolpyruvate -> Dihydroxyacetone phosphate + Pyruvate in the cytosol. Dihydroxyacetone phosphotransferase (EC 2.7.1.121), encoded by k141_151_19.
- L-Fuculose 1-phosphate <-> Dihydroxyacetone phosphate + L-Lactaldehyde in the cytosol. L-fuculose 1-phosphate aldolase (EC 4.1.2.17), encoded by k141_119_47.
- Glycerol 3-phosphate + NADP+ <-> Dihydroxyacetone phosphate + H+ + NADPH in the cytosol. Glycerol-3-phosphate dehydrogenase (NADP) (EC 1.1.1.94), encoded by k141_90_13.
- L-Rhamnulose 1-phosphate <-> Dihydroxyacetone phosphate + L-Lactaldehyde in the cytosol. Rhamnulose-1-phosphate aldolase (EC 4.1.2.19), encoded by k141_115_14 or k141_115_17.
- Methylisocitrate <-> Pyruvate + Succinate in the cytosol. Methylisocitrate lyase (EC 4.1.3.30), no gene assigned.
- 3-Methylbutanoic acid + Succinyl-CoA <-> Isovaleryl-CoA + Succinate in the cytosol. 3-oxoacid CoA-transferase (Succinyl-CoA: 3-methylbutanoate), encoded by k141_265_15.
- FAD + Isovaleryl-CoA <-> 3-Methylbut-2-enoyl-CoA + FADH2 in the cytosol. 3-Methylbutanoyl-CoA:(acceptor) 2,3-oxidoreductase (EC 1.3.8.4, 1.3.8.7, 1.3.99.10), no gene assigned.
- Propanoyl-CoA + Succinate -> Propionate (n-C3:0) + Succinyl-CoA in the cytosol. Propanoyl-CoA: succinate CoA-transferase (EC 2.8.3.1), encoded by k141_265_15.
- ATP + CoA + Propionate (n-C3:0) -> ADP + Phosphate + Propanoyl-CoA in the cytosol. Acetate-CoA ligase (ADP-forming) (EC 6.2.1.13), encoded by k141_115_5.
- H2O + Oxaloacetate + Propanoyl-CoA -> 2-Methylcitrate + CoA + H+ in the cytosol. 2-methylcitrate synthase (EC 2.3.3.5), encoded by k141_154_21.
- 2-Methylcitrate -> Cis-2-Methylaconitate + H2O in the cytosol. 2-methylcitrate dehydratase (EC 4.2.1.79), no gene assigned.
- Cis-2-Methylaconitate + H2O <-> Methylisocitrate in the cytosol. 2-methylisocitrate dehydratase (EC 4.2.1.99), encoded by k141_154_19.
- Phosphate + Propanoyl-CoA -> CoA + Propanoyl phosphate in the cytosol. Phosphate acetyltransferase (EC 2.3.1.222, 2.3.1.8), encoded by k141_169_5 or k141_272_42.
- ADP + Propanoyl phosphate <-> ATP + Propionate (n-C3:0) in the cytosol. Propionate kinase (EC 2.7.2.15), encoded by k141_272_41.
- Succinyl-CoA -> (S)-Methylmalonyl-CoA in the cytosol. Methylmalonyl-CoA mutase, encoded by k141_161_14.
- H+ + (S)-Methylmalonyl-CoA -> CO2 + Propanoyl-CoA in the cytosol. Methylmalonyl-CoA decarboxylase (EC 4.1.1.41, 4.1.1.9), encoded by k141_302_18.
- (R)-Methylmalonyl-CoA <-> (S)-Methylmalonyl-CoA in the cytosol. Methylmalonyl-CoA epimerase (EC 5.1.99.1), encoded by k141_302_19.
- Succinyl-CoA -> (R)-Methylmalonyl-CoA in the cytosol. Methylmalonyl-CoA mutase (EC 5.4.99.2), encoded by k141_161_14 or (k141_161_13 and k141_161_14).
- D-Glyceraldehyde + H+ + NADH <-> Glycerol + NAD+ in the cytosol. Alcohol dehydrogenase (glycerol) (EC 1.1.1.21, 1.1.1.72), encoded by k141_115_18 or k141_195_25 or k141_207_1 or k141_240_30.
- Butanol + NAD+ <-> Butanal + H+ + NADH in the cytosol. Alcohol dehydrogenase (butanol) (EC 1.1.1.-), encoded by k141_115_18.
- Butanal + H2O + NAD+ -> Butyrate (n-C4:0) + 2 H+ + NADH in the cytosol. Aldehyde dehydrogenase (butanal, NAD), no gene assigned.
- H2O + NADP+ + Propanal -> 2 H+ + NADPH + Propionate (n-C3:0) in the cytosol. Aldehyde dehydrogenase (propanal, NADP), encoded by k141_101_34.
- D-Altronate -> 2-Dehydro-3-deoxy-D-gluconate + H2O in the cytosol. Altronate hydrolase (EC 4.2.1.7), encoded by k141_101_76.
- 2-Dehydro-3-deoxy-D-gluconate + ATP -> 2-Dehydro-3-deoxy-D-gluconate 6-phosphate + ADP + H+ in the cytosol. 2-dehydro-3-deoxygluconokinase (EC 2.7.1.178, 2.7.1.45), encoded by k141_101_74.
- D Arabinose <-> D-Ribulose in the cytosol. L-fucose isomerase (EC 5.3.1.3), encoded by k141_82_12.
- L-Arabinose <-> L-Ribulose in the cytosol. L-arabinose isomerase (EC 5.3.1.4, 5.3.1.5), encoded by k141_119_46.
- ATP + L-Ribulose -> ADP + H+ + L-Ribulose 5-phosphate in the cytosol. L-ribulokinase (L-ribulose) (EC 2.7.1.16), encoded by k141_119_45 or k141_317_3.
- L-Ribulose 5-phosphate <-> D-Xylulose 5-phosphate in the cytosol. L-ribulose-phosphate 4-epimerase (EC 5.1.3.4), encoded by k141_119_47 or k141_97_5.
- Cyclic diguanosine monophosphate + H2O -> 5-Phosphoguanylyl(3->5)guanosine + H+ in the cytosol. 3,5-cyclic-nucleotide phosphodiesterase, encoded by k141_132_17 or k141_275_10 or k141_313_7 or k141_318_5 or k141_95_22.
- 2,4-Dihydroxyhept-2-enedioate -> Pyruvate + Succinic semialdehyde in the cytosol. 2,4-dihydroxyhept-2-ene-1,7-dioic acid aldolase (EC 4.1.2.52), no gene assigned.
- 2,5-diketo-D-gluconate + H+ + NADPH -> 2-Dehydro-L-gulonate + NADP+ in the cytosol. 2,5-diketo-D-gluconate reductase, no gene assigned.
- 2-Dehydro-L-gulonate + H+ + NADH -> D-Gluconate + NAD+ in the cytosol. 2-Dehydro-L-gulonate reductase to gluconate (NADH), encoded by k141_159_155.
- 2-Dehydro-L-gulonate + H+ + NADPH -> D-Gluconate + NADP+ in the cytosol. 2-Dehydro-L-gulonate reductase to gluconate (NADPH), encoded by k141_159_155.
- 2-Dehydro-L-gulonate + H+ + NADH -> L-Idonate + NAD+ in the cytosol. 2-dehydro-L-gulonate reductase (NADH), encoded by k141_159_155.
- 2-Dehydro-L-gulonate + H+ + NADPH -> L-Idonate + NADP+ in the cytosol. 2-dehydro-L-gulonate reductase (NADPH), encoded by k141_159_155.
- 2,5-diketo-D-gluconate + H+ + NADH -> 5-Dehydro-D-gluconate + NAD+ in the cytosol. 2,5-diketo-D-gluconate reductase (NADH), encoded by k141_159_155.
- 2,5-diketo-D-gluconate + H+ + NADPH -> 5-Dehydro-D-gluconate + NADP+ in the cytosol. 2,5-diketo-D-gluconate reductase (NADPH) (EC 1.1.1.215), encoded by k141_159_155.
- ATP + Deoxyribose -> 2-Deoxy-D-ribose 5-phosphate + ADP + H+ in the cytosol. Deoxyribokinase (EC 2.7.1.15), encoded by k141_281_19.
- 2-Deoxy-D-ribose 5-phosphate -> Acetaldehyde + Glyceraldehyde 3-phosphate in the cytosol. Deoxyribose-phosphate aldolase (EC 4.1.2.4), encoded by k141_70_20.
- Acetaldehyde + H2O + NADP+ -> Acetate + 2 H+ + NADPH in the cytosol. Aldehyde dehydrogenase (acetaldehyde, NADP) (EC 1.2.1.-, 1.2.1.4, 1.2.1.5), encoded by k141_101_34 or k141_116_17 or k141_184_25.
- D-tartrate -> H2O + Oxaloacetate in the cytosol. D(-)-tartrate dehydratase (EC 4.2.1.81), encoded by k141_137_52.
- D-Xylonate <-> 2-dehydro-3-deoxy-D-arabinonate + H2O in the cytosol. D-xylonate dehydratase, encoded by k141_154_12.
- D-Fructose 1-phosphate + H2O -> D-Fructose + Phosphate in the cytosol. D-fructose 1-phosphate phosphatase, encoded by k141_32_24 or k141_85_18.
- L-Fucose <-> L-fuculose in the cytosol. L-fucose isomerase (EC 5.3.1.3), encoded by k141_82_12.
- ATP + L-fuculose -> ADP + L-Fuculose 1-phosphate + H+ in the cytosol. L-fuculokinase (EC 2.7.1.51), no gene assigned.
- H2O + Sucrose 6-phosphate -> D-Fructose + D-Glucose 6-phosphate in the cytosol. Beta-fructofuranosidase (EC 3.2.1.26), encoded by k141_154_40.
- D-Glucose 1-phosphate <-> D-Glucose 6-phosphate in the cytosol. Phosphoglucomutase (EC 5.4.2.2, 5.4.2.5, 5.4.2.8), encoded by k141_255_60 or k141_37_9 or k141_90_9 or k141_92_4 or k141_97_1.
- Glycerol 2-phosphate + H2O -> Glycerol + Phosphate in the periplasm. Glycerol 2-phosphate phosphatase (periplasmic) (EC 3.1.3.19), encoded by k141_131_21.
- Glycerol 3-phosphate + H2O -> Glycerol + Phosphate in the cytosol. Glycerol-3-phosphatase (EC 3.1.3.2, 3.1.3.21), encoded by k141_32_24.
- D-Galactarate -> 5-Dehydro-4-deoxy-D-glucarate + H2O in the cytosol. Galactarate dehydratase (EC 4.2.1.42), encoded by k141_101_76 or k141_32_28.
- 5-Dehydro-4-deoxy-D-glucarate -> 2-Hydroxy-3-oxopropanoate + Pyruvate in the cytosol. 5-dehydro-4-deoxyglucarate aldolase (EC 4.1.2.20), no gene assigned.
- Hydroxypyruvate <-> 2-Hydroxy-3-oxopropanoate in the cytosol. Hydroxypyruvate isomerase (EC 5.3.1.22), no gene assigned.
- D-Galactonate -> 2-Dehydro-3-deoxy-D-galactonate + H2O in the cytosol. Galactonate dehydratase (EC 4.2.1.140, 4.2.1.6), no gene assigned.
- 2-Dehydro-3-deoxy-D-galactonate + ATP -> 2-Dehydro-3-deoxy-D-galactonate 6-phosphate + ADP + H+ in the cytosol. 2-dehydro-3-deoxygalactonokinase (EC 2.7.1.178, 2.7.1.58), no gene assigned.
- Beta D-Galactose -> D-Galactose in the periplasm. Aldose-1-epimerase (EC 5.1.3.3), encoded by k141_255_4.
- H2O + Melibiose -> D-Galactose + D-Glucose in the cytosol. A-galactosidase (melibiose) (EC 3.2.1.22), encoded by k141_196_26 or k141_218_1 or k141_67_3.
- ATP + D-Galactose <-> ADP + Alpha-D-Galactose 1-phosphate + H+ in the cytosol. Galactokinase (EC 2.7.1.6), encoded by k141_119_52.
- Alpha-D-Galactose 1-phosphate + UDPglucose <-> D-Glucose 1-phosphate + UDPgalactose in the cytosol. UDPglucose--hexose-1-phosphate uridylyltransferase (EC 2.7.7.12), no gene assigned.
- Maltopentaose + Phosphate <-> D-Glucose 1-phosphate + Maltotetraose in the cytosol. Maltodextrin phosphorylase (maltopentaose) (EC 2.4.1.1), encoded by k141_15_9.
- Maltohexaose + Phosphate <-> D-Glucose 1-phosphate + Maltopentaose in the cytosol. Maltodextrin phosphorylase (maltohexaose) (EC 2.4.1.1), encoded by k141_15_9.
- Maltoheptaose + Phosphate <-> D-Glucose 1-phosphate + Maltohexaose in the cytosol. Maltodextrin phosphorylase (maltoheptaose) (EC 2.4.1.1), encoded by k141_15_9.
- Maltose + Maltohexaose -> D-Glucose + Maltoheptaose in the cytosol. Amylomaltase (maltohexaose) (EC 2.4.1.25), encoded by k141_212_36.
- H2O + Maltoheptaose -> D-Glucose + Maltohexaose in the cytosol. Maltodextrin glucosidase (maltoheptaose) (EC 3.2.1.20), encoded by k141_196_26 or k141_272_35.
- H2O + Maltohexaose -> D-Glucose + Maltopentaose in the cytosol. Maltodextrin glucosidase (maltohexaose) (EC 3.2.1.20), encoded by k141_196_26 or k141_272_35.
- Maltose + Maltopentaose -> D-Glucose + Maltohexaose in the cytosol. Amylomaltase (maltopentaose) (EC 2.4.1.25), encoded by k141_212_36.
- H2O + Maltopentaose -> D-Glucose + Maltotetraose in the cytosol. Maltodextrin glucosidase (maltopentaose) (EC 3.2.1.20, 3.2.1.74), encoded by k141_196_26 or k141_272_35.
- Maltose + Maltotetraose -> D-Glucose + Maltopentaose in the cytosol. Amylomaltase (maltotetraose) (EC 2.4.1.25), encoded by k141_212_36.
- Maltopentaose -> Maltotriosyltrehalose in the cytosol. Maltooligosyltrehalose synthase (maltopentaose), no gene assigned.
- H2O + Maltotriosyltrehalose -> Maltotriose + Trehalose in the cytosol. Maltooligosyltrehalose trehalohydrolase (maltotriosyltrehalose), encoded by k141_272_35.
- Maltose + Maltotriose -> D-Glucose + Maltotetraose in the cytosol. Amylomaltase (maltotriose) (EC 2.4.1.25), encoded by k141_212_36.
- H2O + Maltotetraose -> D-Glucose + Maltotriose in the cytosol. Maltodextrin glucosidase (maltotetraose), encoded by k141_196_26 or k141_272_29 or k141_272_35.
- H2O + Maltotriose -> D-Glucose + Maltose in the cytosol. Maltodextrin glucosidase (maltotriose) (EC 3.2.1.20), encoded by k141_196_26 or k141_272_29 or k141_272_35 or k141_299_8.
- Trehalose <-> Maltose in the cytosol. Maltose trehalose isomerase (EC 5.4.99.16), encoded by k141_181_6 or k141_272_29.
- Maltoheptaose -> Maltopentaosyltrehalose in the cytosol. Maltooligosyltrehalose synthase (maltoheptaose), no gene assigned.
- H2O + Maltopentaosyltrehalose -> Maltopentaose + Trehalose in the cytosol. Maltooligosyltrehalose trehalohydrolase (maltopentaosyltrehalose), encoded by k141_272_35.
- UDPglucose <-> UDPgalactose in the cytosol. UDPglucose 4-epimerase (EC 5.1.3.2), encoded by k141_179_1 or k141_179_44 or k141_301_54 or k141_318_4 or k141_46_15.
- Galactitol 1-phosphate + NAD+ <-> H+ + NADH + D-Tagatose 6-phosphate in the cytosol. Galactitol-1-phosphate dehydrogenase (EC 1.1.1.251), encoded by k141_207_1.
- ATP + D-Tagatose 6-phosphate -> ADP + H+ + D-Tagatose 1,6-biphosphate in the cytosol. Phosphofructokinase (EC 2.7.1.11, 2.7.1.144, 2.7.1.56), encoded by k141_58_1 or k141_85_24.
- D-Galacturonate <-> D-Tagaturonate in the cytosol. Glucuronate isomerase (D-galacturonate) (EC 5.3.1.12), encoded by k141_86_2.
- D-Altronate + NAD+ <-> H+ + NADH + D-Tagaturonate in the cytosol. Tagaturonate reductase (EC 1.1.1.58), encoded by k141_86_4.
- H+ + Hydroxypyruvate + NADH -> (R)-Glycerate + NAD+ in the cytosol. Hydroxypyruvate reductase (NADH) (EC 1.1.1.26, 1.1.1.29, 1.1.1.81), encoded by k141_159_155 or k141_287_25 or k141_85_29 or k141_97_67.
- H+ + Hydroxypyruvate + NADPH -> (R)-Glycerate + NADP+ in the cytosol. Hydroxypyruvate reductase (NADPH) (EC 1.1.1.79, 1.1.1.81), encoded by k141_159_155 or k141_85_29.
- H2O + Lactose -> D-Galactose + D-Glucose in the cytosol. B-galactosidase (EC 3.2.1.108, 3.2.1.23), encoded by k141_218_5 or k141_221_4 or k141_33_181 or k141_66_2.
- H2O + Lactose -> D-Galactose + D-Glucose in the periplasm. B-galactosidase (EC 3.2.1.108, 3.2.1.23), encoded by k141_233_59 or k141_289_16 or k141_294_6.
- L-Lyxose -> L-Xylulose in the cytosol. Lyxose isomerase (EC 5.3.1.-), encoded by k141_115_15.
- ATP + L-Xylulose -> ADP + H+ + L-Xylulose 5-phosphate in the cytosol. L-xylulokinase (EC 2.7.1.53), no gene assigned.
- L-Xylulose 5-phosphate -> L-Ribulose 5-phosphate in the cytosol. L-xylulose 5-phosphate 3-epimerase (EC 5.-.-.-, 5.1.3.22), no gene assigned.
- D-Malate + NAD+ -> CO2 + NADH + Pyruvate in the cytosol. Malate decarboxylating oxidoreductase (decarboxylating) (EC 1.1.1.83), encoded by k141_252_6.
- D-Mannonate + NAD+ <-> D-Fructuronate + H+ + NADH in the cytosol. Mannonate oxidoreductase (EC 1.1.1.57), encoded by k141_192_19.
- D-Glucuronate <-> D-Fructuronate in the cytosol. Glucuronate isomerase (D-glucuronate) (EC 5.3.1.12), encoded by k141_86_2.
- H2O + 1-O-methyl-Beta-D-glucuronate -> D-Glucuronate + Methanol in the cytosol. 1-O-Methyl-Beta-D-glucuronidase, encoded by k141_233_53.
- Methanol + NAD+ <-> Formaldehyde + H+ + NADH in the cytosol. Alcohol dehydrogenase (methanol) (EC 1.1.1.244), encoded by k141_115_18.
- D-Mannonate -> 2-Dehydro-3-deoxy-D-gluconate + H2O in the cytosol. D-mannonate hydrolyase (EC 4.2.1.8), encoded by k141_184_24 or k141_80_10.
- 2-Oxobutanoate + CoA -> Formate + Propanoyl-CoA in the cytosol. 2-Oxobutanoate formate lyase (EC 2.3.1.54), encoded by k141_315_8 or k141_318_8 or (k141_315_8 and k141_315_9).
- 2-Phosphoglycolate + H2O -> Glycolate + Phosphate in the cytosol. Phosphoglycolate phosphatase (EC 3.1.3.18), encoded by k141_290_37 or k141_35_15 or k141_37_9.
- 2-Demethylmenaquinone 8 + Glycolate -> 2-Demethylmenaquinol 8 + Glyoxylate in the cytosol. Glycolate oxidase, no gene assigned.
- D-Mannose 1-phosphate <-> D-Mannose 6-phosphate in the cytosol. Phosphomannomutase (EC 5.4.2.8), encoded by k141_179_34 or k141_92_4 or k141_97_1.
- H2O + D-Mannose 6-phosphate -> D-Mannose + Phosphate in the cytosol. Mannose 6-phosphate phosphatase, encoded by k141_32_24 or k141_85_18.
- ATP + D-Mannose -> ADP + H+ + D-Mannose 6-phosphate in the cytosol. Hexokinase (D-mannose:ATP) (EC 2.7.1.1, 2.7.1.7), encoded by k141_165_2 or k141_21_4.
- Alpha-D-Ribose 1-phosphate <-> Alpha-D-Ribose 5-phosphate in the cytosol. Phosphopentomutase (EC 5.4.2.2, 5.4.2.7), encoded by k141_92_4 or k141_97_1.
- H2O + Alpha-D-Ribose 5-phosphate -> Phosphate + D-Ribose in the cytosol. Ribose 5-phosphate phosphatase, encoded by k141_32_24 or k141_85_18.
- ATP + D-Ribose -> ADP + H+ + Alpha-D-Ribose 5-phosphate in the cytosol. Ribokinase (EC 2.7.1.15), encoded by k141_281_19.
- H2O + Alpha-D-Ribose 5-phosphate -> Phosphate + D-Ribose in the periplasm. Ribose 5-phosphate phosphatase, encoded by k141_131_21.
- L-Rhamnose <-> L-Rhamnulose in the cytosol. L-rhamnose isomerase (EC 5.3.1.14), encoded by k141_115_15.
- ATP + L-Rhamnulose -> ADP + H+ + L-Rhamnulose 1-phosphate in the cytosol. Rhamnulokinase (EC 2.7.1.5), encoded by k141_115_14.
- H2O + Sucrose -> D-Fructose + D-Glucose in the cytosol. Sucrose hydrolyzing enzyme (EC 2.4.1.10, 2.4.1.4, 2.4.1.9, 3.2.1.10, 3.2.1.20, 3.2.1.26, 3.2.1.48), encoded by k141_154_40 or k141_272_35.
- H2O + Alpha,alpha'-Trehalose 6-phosphate -> D-Glucose 6-phosphate + D-Glucose in the cytosol. Trehalose-6-phosphate hydrolase (EC 3.2.1.122, 3.2.1.93), encoded by k141_181_6 or k141_272_29.
- H2O + Alpha,alpha'-Trehalose 6-phosphate -> Phosphate + Trehalose in the cytosol. Trehalose-phosphatase (EC 3.1.3.12), encoded by k141_272_41.
- H2O + UDPglucose -> D-Glucose 1-phosphate + 2 H+ + UMP in the periplasm. UDPglucose pyrophosphohydrolase (EC 3.6.1.45, 3.6.1.8, 3.6.1.9), encoded by k141_132_11.
- FAD + Pentanoyl-CoA <-> FADH2 + Pent-2-enoyl-CoA in the cytosol. Acyl-CoA dehydrogenase (pentanoyl-CoA), encoded by k141_152_18.
- D-Xylose <-> D-Xylulose in the cytosol. Xylose isomerase (EC 5.3.1.5), encoded by k141_317_2.
- ATP + D-Xylulose -> ADP + H+ + D-Xylulose 5-phosphate in the cytosol. Xylulokinase (EC 2.7.1.17), encoded by k141_119_45 or k141_317_3.
- Gamma-glutamyl-gamma-butyraldehyde + H2O + NADP+ <-> Gamma-glutamyl-gamma aminobutyric acid + 2 H+ + NADPH in the cytosol. Gamma-glutamyl-gamma aminobutyric acid dehydrogenase (EC 1.2.1.-), no gene assigned.
- Gamma-glutamyl-gamma aminobutyric acid + H2O -> 4-Aminobutanoate + L-Glutamate in the cytosol. Gamma-glutamyl-gamma-aminobutyric acid hydrolase (EC 3.5.1.94), encoded by k141_67_2.
- ATP + L-Glutamate + Putrescine -> ADP + Gamma-glutamyl-putrescine + H+ + Phosphate in the cytosol. Gamma glutamyl putrescine synthase (EC 6.3.1.11), no gene assigned.
- Gamma-glutamyl-putrescine + H2O + O2 -> Gamma-glutamyl-gamma-butyraldehyde + Hydrogen peroxide + Ammonium in the cytosol. Gamma glutamyl putrescine oxidase, no gene assigned.
- ATP + CoA + Phenylacetic acid -> AMP + Phenylacetyl-CoA + Diphosphate in the cytosol. Phenylacetate-CoA ligase (EC 6.2.1.30), encoded by k141_22_3.
- H2O + Phenylacetyl-CoA -> CoA + H+ + Phenylacetic acid in the cytosol. Phenylacetyl-CoA thioesterase, no gene assigned.

Genes: k141_32_32, k141_101_34, k141_159_155, k141_1_11, k141_115_5, k141_272_81, k141_316_4, k141_81_7, k141_207_22, k141_35_35, k141_35_36, k141_115_18, k141_195_25, k141_207_1, k141_240_30, k141_116_17, k141_184_25, k141_131_21, k141_272_27, k141_40_1, k141_101_76, k141_212_36, k141_118_3, k141_132_7, k141_165_2, k141_82_12, k141_119_46, k141_132_17, k141_275_10, k141_313_7, k141_318_5, k141_95_22, k141_101_74, k141_151_19, k141_281_19, k141_70_20, k141_137_52, k141_154_12, k141_32_24, k141_85_18, k141_119_47, k141_154_40, k141_90_13, k141_311_3, k141_32_28, k141_119_52, k141_255_4, k141_196_26, k141_218_1, k141_67_3, k141_67_2, k141_86_2, k141_21_4, k141_154_38, k141_287_25, k141_85_29, k141_97_67, k141_218_5, k141_221_4, k141_33_181, k141_66_2, k141_233_59, k141_289_16, k141_294_6, k141_115_15, k141_252_6, k141_119_55, k141_168_2, k141_179_34, k141_301_67, k141_192_19, k141_154_21, k141_233_53, k141_154_19, k141_272_29, k141_272_35, k141_299_8, k141_15_9, k141_302_18, k141_302_19, k141_161_14, k141_161_13, k141_184_24, k141_80_10, k141_181_6, k141_315_8, k141_318_8, k141_315_9, k141_265_15, k141_22_3, k141_58_1, k141_85_24, k141_290_37, k141_35_15, k141_37_9, k141_255_60, k141_90_9, k141_92_4, k141_97_1, k141_272_41, k141_169_5, k141_272_42, k141_119_45, k141_317_3, k141_97_5, k141_115_14, k141_115_17, k141_86_4, k141_302_14, k141_179_1, k141_179_44, k141_301_54, k141_318_4, k141_46_15, k141_132_11, k141_152_18, k141_317_2

Subsystem: Alternate Carbon Metabolism